One subsystem of Lactobacillus saerimneri DSM 16049 (Tjmoutinho/Lactobacillus), a genome-scale metabolic model of Ligilactobacillus saerimneri DSM 16049: 14 reactions and 15 genes.
The model file names no subsystems; reactions are grouped by the subsystem or pathway that their identifiers have in BiGG, VMH, KEGG or MetaCyc, so a group may be only a fragment of its pathway.

reaction | equation | compartment | EC | gene rule | PMID
ATP:L-aspartate 4-phosphotransferase | ATP + L-Aspartate <=> ADP + 4-Phospho-L-aspartate | cytosol | 2.7.2.4 | 1122153_._5_._peg_._1575 | -
L-Aspartate-4-semialdehyde:NADP+ oxidoreductase (phosphorylating) | NADPH + H+ + 4-Phospho-L-aspartate => NADP + Phosphate + L-Aspartate4-semialdehyde | cytosol | 1.2.1.11 | 1122153_._5_._peg_._372 or 1122153_._5_._peg_._372 | -
L-Homoserine:NAD+ oxidoreductase | NAD + L-Homoserine <=> NADH + H+ + L-Aspartate4-semialdehyde | cytosol | 1.1.1.3 | 1122153_._5_._peg_._669 or 1122153_._5_._peg_._669 | -
L-Homoserine:NADP+ oxidoreductase | NADP + L-Homoserine <=> NADPH + H+ + L-Aspartate4-semialdehyde | cytosol | 1.1.1.3 | 1122153_._5_._peg_._669 or 1122153_._5_._peg_._669 | -
ATP:(R)-glycerate 3-phosphotransferase | ATP + Glycerate <=> ADP + H+ + 3-Phosphoglycerate | cytosol | 2.7.1.31 | 1122153_._5_._peg_._1174 or 1122153_._5_._peg_._444 | -
5,10-Methylenetetrahydrofolate:glycine hydroxymethyltransferase | H2O + Glycine + 5-10-Methylenetetrahydrofolate <=> L-Serine + Tetrahydrofolate | cytosol | 2.1.2.1 | 1122153_._5_._peg_._845 | -
L-serine ammonia-lyase | L-Serine => NH3 + Pyruvate | cytosol | 4.2.1.13, 4.3.1.17, 4.3.1.19 | 1122153_._5_._peg_._696 and 1122153_._5_._peg_._697 | -
ATP:L-homoserine O-phosphotransferase | ATP + L-Homoserine <=> ADP + H+ + O-Phospho-L-homoserine | cytosol | 2.7.1.39 | 1122153_._5_._peg_._670 | -
O-phospho-L-homoserine phosphate-lyase (adding water;L-threonine-forming) | H2O + O-Phospho-L-homoserine => Phosphate + L-Threonine | cytosol | 4.2.3.1, 4.2.99.2 | 1122153_._5_._peg_._668 | -
L-Arginine:glycine amidinotransferase | Glycine + L-Arginine <=> Ornithine + Glycocyamine | cytosol | 2.1.4.1 | 1122153_._5_._peg_._1073 or 1122153_._5_._peg_._1717 or 1122153_._5_._peg_._819 | -
rxn12191 | NADP + Choline <=> NADPH + H+ + Betaine aldehyde | cytosol | 1.1.1.-, 1.1.1.1 | 1122153_._5_._peg_._555 or 1122153_._5_._peg_._675 | -
choline dehydrogenase | NAD + Choline <=> NADH + H+ + Betaine aldehyde | cytosol | 1.1.1.1 | 1122153_._5_._peg_._555 or 1122153_._5_._peg_._675 | -
(R)-1-Aminopropan-2-ol:NAD+ oxidoreductase | NAD + 1-Aminopropan-2-ol => NADH + H+ + Aminoacetone | cytosol | 1.1.1.75 | - | -
Aminoacetone:oxygen oxidoreductase(deaminating)(flavin-containing) | H2O + O2 + Aminoacetone => NH3 + H2O2 + 2-Oxopropanal | cytosol | 1.4.3.21, 1.4.3.4 | - | -

Subsystem: Glycine, serine and threonine metabolism